Transport, extracellular in Streptococcus agalactiae GB00548 (part 1 of 3)
Subsystem of AGORA2 Streptococcus agalactiae GB00548, a genome-scale metabolic model of Streptococcus agalactiae GB00548, version 2.01. It holds 466 reactions and 126 genes.

1. Glucuronate transport in via proton symport (in),1-hydroxy S-ibuprofen-glucuronide (1HIBUPGLU_St2)
   1-hydroxy S-ibuprofen-glucuronide [extracellular space] + H+ [extracellular space] → 1-hydroxy S-ibuprofen-glucuronide [cytosol] + H+ [cytosol]

2. beta-glucuronidase reaction product export,1-hydroxy S-ibuprofen (1HIBUP_Ste)
   1-hydroxy S-ibuprofen [cytosol] → 1-hydroxy S-ibuprofen [extracellular space]

3. Glucuronate transport in via proton symport 1-OH-midazolam-glucuronide (1HMDGLUCt2)
   1-OH-midazolam-glucuronide [extracellular space] + H+ [extracellular space] → 1-OH-midazolam-glucuronide [cytosol] + H+ [cytosol]

4. beta-glucuronidase reaction product export 1-OH-midazolam (1OHMDZte)
   1-OH-midazolam [cytosol] → 1-OH-midazolam [extracellular space]

5. Glucuronate transport in via proton symport 2-hydroxy-atorvastatin-acyl-glucuronide (2HATVACIDGLUCt2)
   2-hydroxy-atorvastatin-acyl-glucuronide [extracellular space] + H+ [extracellular space] → 2-hydroxy-atorvastatin-acyl-glucuronide [cytosol] + H+ [cytosol]

6. beta-glucuronidase reaction product export 2-hydroxy-atorvastatin-acid / ortho-hydroxy-atorvastatin acid (2HATVACIDte)
   2-hydroxy-atorvastatin-acid / ortho-hydroxy-atorvastatin acid [cytosol] → 2-hydroxy-atorvastatin-acid / ortho-hydroxy-atorvastatin acid [extracellular space]

7. Glucuronate transport in via proton symport 2-hydroxy-atorvastatin-lactone-glucuronide (2HATVLACGLUCt2)
   2-hydroxy-atorvastatin-lactone-glucuronide [extracellular space] + H+ [extracellular space] → 2-hydroxy-atorvastatin-lactone-glucuronide [cytosol] + H+ [cytosol]

8. beta-glucuronidase reaction product export 2-hydroxy-atorvastatin-lactone / ortho-hydroxy-atorvastatin lactone (2HATVLACte)
   2-hydroxy-atorvastatin-lactone / ortho-hydroxy-atorvastatin lactone [cytosol] → 2-hydroxy-atorvastatin-lactone / ortho-hydroxy-atorvastatin lactone [extracellular space]

9. Glucuronate transport in via proton symport (in),2-hydroxy S-ibuprofen-glucuronide (2HIBUPGLU_St2)
   2-hydroxy S-ibuprofen-glucuronide [extracellular space] + H+ [extracellular space] → 2-hydroxy S-ibuprofen-glucuronide [cytosol] + H+ [cytosol]

10. beta-glucuronidase reaction product export,2-hydroxy-S-ibuprofen (2HIBUP_Ste)
   2-hydroxy-S-ibuprofen [cytosol] → 2-hydroxy-S-ibuprofen [extracellular space]

11. Glucuronate transport in via proton symport 2-Hydroxy Carbamazepine Glucuronide (2OH_CBZ_GLCt2)
   2-Hydroxy Carbamazepine Glucuronide [extracellular space] + H+ [extracellular space] → 2-Hydroxy Carbamazepine Glucuronide [cytosol] + H+ [cytosol]

12. beta-glucuronidase reaction product export 2-Hydroxycarbamazepine (2OH_CBZte)
   2-Hydroxycarbamazepine [cytosol] → 2-Hydroxycarbamazepine [extracellular space]

13. Glucuronate transport in via proton symport 2-Hydroxymetronidazole Glucuronide (2OH_MTZ_GLCt2)
   2-Hydroxymetronidazole Glucuronide [extracellular space] + H+ [extracellular space] → 2-Hydroxymetronidazole Glucuronide [cytosol] + H+ [cytosol]

14. beta-glucuronidase reaction product export 2-Hydroxymetronidazole (2OH_MTZte)
   2-Hydroxymetronidazole [cytosol] → 2-Hydroxymetronidazole [extracellular space]

15. Glucuronate transport in via proton symport (in),3-hydroxy S-ibuprofen-glucuronide (3HIBUPGLU_St2)
   3-hydroxy S-ibuprofen-glucuronide [extracellular space] + H+ [extracellular space] → 3-hydroxy S-ibuprofen-glucuronide [cytosol] + H+ [cytosol]

16. beta-glucuronidase reaction product export,3-hydroxy S-ibuprofen (3HIBUP_Ste)
   3-hydroxy S-ibuprofen [cytosol] → 3-hydroxy S-ibuprofen [extracellular space]

17. beta-glucuronidase reaction product export 3-methoxy-acetaminophen (3MEACMPte)
   3-methoxy-acetaminophen [cytosol] → 3-methoxy-acetaminophen [extracellular space]

18. Glucuronate transport in via proton symport 3-Hydroxy Carbamazepine Glucuronide (3OH_CBZ_GLCt2)
   3-Hydroxy Carbamazepine Glucuronide [extracellular space] + H+ [extracellular space] → 3-Hydroxy Carbamazepine Glucuronide [cytosol] + H+ [cytosol]

19. beta-glucuronidase reaction product export 3-Hydroxycarbamazepine (3OH_CBZte)
   3-Hydroxycarbamazepine [cytosol] → 3-Hydroxycarbamazepine [extracellular space]

20. Glucuronate transport in via proton symport 3-Hydroxydesloratadine Glucuronide (3OH_DLOR_GLCt2)
   3-Hydroxydesloratadine Glucuronide [extracellular space] + H+ [extracellular space] → 3-Hydroxydesloratadine Glucuronide [cytosol] + H+ [cytosol]

21. beta-glucuronidase reaction product export 3-Hydroxydesloratadine (3OH_DLORte)
   3-Hydroxydesloratadine [cytosol] → 3-Hydroxydesloratadine [extracellular space]

22. Glucuronate transport in via proton symport 3-Hydroxy N-Desethylamiodarone Glucuronide (3-Hydroxy_MDEA_Glc) (M15) (3OH_MDEA_GLCt2)
   3-Hydroxy N-Desethylamiodarone Glucuronide (3-Hydroxy_MDEA_Glc) (M15) [extracellular space] + H+ [extracellular space] → 3-Hydroxy N-Desethylamiodarone Glucuronide (3-Hydroxy_MDEA_Glc) (M15) [cytosol] + H+ [cytosol]

23. beta-glucuronidase reaction product export 3-Hydroxy N-Desethylamiodarone (3-Hydroxy_MDEA) (M8) (3OH_MDEAte)
   3-Hydroxy N-Desethylamiodarone (3-Hydroxy_MDEA) (M8) [cytosol] → 3-Hydroxy N-Desethylamiodarone (3-Hydroxy_MDEA) (M8) [extracellular space]

24. Glucuronate transport in via proton symport 3-Hydroxymorphinan O-Glucuronide (3OH_MXN_GLCt2)
   3-Hydroxymorphinan O-Glucuronide [extracellular space] + H+ [extracellular space] → 3-Hydroxymorphinan O-Glucuronide [cytosol] + H+ [cytosol]

25. beta-glucuronidase reaction product export 3-Hydroxymorphinan (3OH_MXNte)
   3-Hydroxymorphinan [cytosol] → 3-Hydroxymorphinan [extracellular space]

26. Glucuronate transport in via proton symport 4-Dehydroxytempol 1-O-Glucuronide (4DH_TPNO_1GLCt2)
   4-Dehydroxytempol 1-O-Glucuronide [extracellular space] + H+ [extracellular space] → 4-Dehydroxytempol 1-O-Glucuronide [cytosol] + H+ [cytosol]

27. beta-glucuronidase reaction product export 4-Dehydroxytempol (4DH_TPNOte)
   4-Dehydroxytempol [cytosol] → 4-Dehydroxytempol [extracellular space]

28. Glucuronate transport in via proton symport 4-OH-midazolam-glucuronide (4HMDGLUCt2)
   4-OH-midazolam-glucuronide [extracellular space] + H+ [extracellular space] → 4-OH-midazolam-glucuronide [cytosol] + H+ [cytosol]

29. beta-glucuronidase reaction product export 4-OH-midazolam (4OHMDZte)
   4-OH-midazolam [cytosol] → 4-OH-midazolam [extracellular space]

30. Glucuronate transport in via proton symport 4-Hydroxydiclofenac Glucuronide (4OH_DCF_GLCt2)
   4-Hydroxydiclofenac Glucuronide [extracellular space] + H+ [extracellular space] → 4-Hydroxydiclofenac Glucuronide [cytosol] + H+ [cytosol]

31. beta-glucuronidase reaction product export 4-Hydroxydiclofenac (4OH_DCFte)
   4-Hydroxydiclofenac [cytosol] → 4-Hydroxydiclofenac [extracellular space]

32. Glucuronate transport in via proton symport 4-Hydroxybenzyl Ketoprofen Glucuronide (4OH_KP_GLCt2)
   4-Hydroxybenzyl Ketoprofen Glucuronide [extracellular space] + H+ [extracellular space] → 4-Hydroxybenzyl Ketoprofen Glucuronide [cytosol] + H+ [cytosol]

33. beta-glucuronidase reaction product export 4-Hydroxybenzyl Ketoprofen (4OH_KPte)
   4-Hydroxybenzyl Ketoprofen [cytosol] → 4-Hydroxybenzyl Ketoprofen [extracellular space]

34. Glucuronate transport in via proton symport 4-Hydroxy Levamisole Glucuronide (4OH_LEVOLE_GLCt2)
   4-Hydroxy Levamisole Glucuronide [extracellular space] + H+ [extracellular space] → 4-Hydroxy Levamisole Glucuronide [cytosol] + H+ [cytosol]

35. beta-glucuronidase reaction product export 4-Hydroxy Levamisole (M1) (4OH_LEVOLEte)
   4-Hydroxy Levamisole (M1) [cytosol] → 4-Hydroxy Levamisole (M1) [extracellular space]

36. Glucuronate transport in via proton symport 4-Hydroxymethamphetamine Glucuronide (4OH_METH_GLCt2)
   4-Hydroxymethamphetamine Glucuronide [extracellular space] + H+ [extracellular space] → 4-Hydroxymethamphetamine Glucuronide [cytosol] + H+ [cytosol]

37. beta-glucuronidase reaction product export 4-Hydroxymethamphetamine (4OH_METHte)
   4-Hydroxymethamphetamine [cytosol] → 4-Hydroxymethamphetamine [extracellular space]

38. Glucuronate transport in via proton symport 4-Hydroxypropranolol Glucuronide (4OH_PROPL_GLCt2)
   4-Hydroxypropranolol Glucuronide [extracellular space] + H+ [extracellular space] → 4-Hydroxypropranolol Glucuronide [cytosol] + H+ [cytosol]

39. beta-glucuronidase reaction product export 4-Hydroxypropanolol (4OH_PROPLte)
   4-Hydroxypropanolol [cytosol] → 4-Hydroxypropanolol [extracellular space]

40. Glucuronate transport in via proton symport 4-Hydroxy Triazolam Glucuronide (4OH_TRZ_GLCt2)
   4-Hydroxy Triazolam Glucuronide [extracellular space] + H+ [extracellular space] → 4-Hydroxy Triazolam Glucuronide [cytosol] + H+ [cytosol]

41. beta-glucuronidase reaction product export 4-Hydroxytriazolam (4OH_TRZte)
   4-Hydroxytriazolam [cytosol] → 4-Hydroxytriazolam [extracellular space]

42. Glucuronate transport in via proton symport 4-Hydroxyvoriconazole Glucuronide (4OH_VCZ_GLCt2)
   4-Hydroxyvoriconazole Glucuronide [extracellular space] + H+ [extracellular space] → 4-Hydroxyvoriconazole Glucuronide [cytosol] + H+ [cytosol]

43. beta-glucuronidase reaction product export 4-Hydroxyvoriconazole (4OH_VCZte)
   4-Hydroxyvoriconazole [cytosol] → 4-Hydroxyvoriconazole [extracellular space]

44. Glucuronate transport in via proton symport 5-hydroxy-fluvastatin-glucuronide (5OHFVSGLUt2)
   5-hydroxy-fluvastatin-glucuronide [extracellular space] + H+ [extracellular space] → 5-hydroxy-fluvastatin-glucuronide [cytosol] + H+ [cytosol]

45. beta-glucuronidase reaction product export 5-hydroxy-fluvastatin (5OHFVSte)
   5-hydroxy-fluvastatin [cytosol] → 5-hydroxy-fluvastatin [extracellular space]

46. Glucuronate transport in via proton symport 5-Hydroxy-Sulfapyridine-O-Glucuronide (5OH_SULFP_GLCt2)
   5-Hydroxy-Sulfapyridine-O-Glucuronide [extracellular space] + H+ [extracellular space] → 5-Hydroxy-Sulfapyridine-O-Glucuronide [cytosol] + H+ [cytosol]

47. beta-glucuronidase reaction product export 5-Hydroxy-Sulfapyridine (5OH_SULFPte)
   5-Hydroxy-Sulfapyridine [cytosol] → 5-Hydroxy-Sulfapyridine [extracellular space]

48. Glucuronate transport in via proton symport 6-beta-OH-gliclazide-glucuronide (6BHGLZGLCt2)
   6-beta-OH-gliclazide-glucuronide [extracellular space] + H+ [extracellular space] → 6-beta-OH-gliclazide-glucuronide [cytosol] + H+ [cytosol]

49. beta-glucuronidase reaction product export 6-beta-OH-gliclazide (6BHGLZte)
   6-beta-OH-gliclazide [cytosol] → 6-beta-OH-gliclazide [extracellular space]

50. Glucuronate transport in via proton symport 6-hydroxy-fluvastatin-glucuronide (6OHFVSGLUt2)
   6-hydroxy-fluvastatin-glucuronide [extracellular space] + H+ [extracellular space] → 6-hydroxy-fluvastatin-glucuronide [cytosol] + H+ [cytosol]

51. beta-glucuronidase reaction product export 6-hydroxy-fluvastatin (6OHFVSte)
   6-hydroxy-fluvastatin [cytosol] → 6-hydroxy-fluvastatin [extracellular space]

52. Glucuronate transport in via proton symport (in),7-beta-OH-gliclazide-glucuronide (7BHGLZGLCt2)
   7-beta-OH-gliclazide-glucuronide [extracellular space] + H+ [extracellular space] → 7-beta-OH-gliclazide-glucuronide [cytosol] + H+ [cytosol]

53. beta-glucuronidase reaction product export,7-beta-OH-gliclazide (7BHGLZte)
   7-beta-OH-gliclazide [cytosol] → 7-beta-OH-gliclazide [extracellular space]

54. Glucuronate transport in via proton symport 7-hydroxy-Efavirenz Glucuronide (7OH_EFV_GLCt2)
   7-hydroxy-Efavirenz Glucuronide [extracellular space] + H+ [extracellular space] → 7-hydroxy-Efavirenz Glucuronide [cytosol] + H+ [cytosol]

55. beta-glucuronidase reaction product export 7-hydroxy-Efavirenz (7OH_EFVte)
   7-hydroxy-Efavirenz [cytosol] → 7-hydroxy-Efavirenz [extracellular space]

56. Glucuronate transport in via proton symport 8 14-Dihydroxyefavirenz Glucuronide (814DIOH_EFV_GLCt2)
   8,14-Dihydroxyefavirenz Glucuronide [extracellular space] + H+ [extracellular space] → 8,14-Dihydroxyefavirenz Glucuronide [cytosol] + H+ [cytosol]

57. beta-glucuronidase reaction product export 8 14-Dihydroxyefavirenz (814DIOH_EFVte)
   8,14-Dihydroxyefavirenz [cytosol] → 8,14-Dihydroxyefavirenz [extracellular space]

58. Glucuronate transport in via proton symport 8-hydroxy-Efavirenz Glucuronide (8OH_EFV_GLCt2)
   8-hydroxy-Efavirenz Glucuronide [extracellular space] + H+ [extracellular space] → 8-hydroxy-Efavirenz Glucuronide [cytosol] + H+ [cytosol]

59. beta-glucuronidase reaction product export 8-hydroxy-Efavirenz (8OH_EFVte)
   8-hydroxy-Efavirenz [cytosol] → 8-hydroxy-Efavirenz [extracellular space]

60. Acetaldehyde Reversible Transport (ACALDt)
   Acetaldehyde [extracellular space] ⇌ Acetaldehyde [cytosol]

61. N-acetylglucosamine transport via proton symport irreversible (ACGAMt2)
   N-acetyl-D-glucosamine [extracellular space] + H+ [extracellular space] → N-acetyl-D-glucosamine [cytosol] + H+ [cytosol]

62. N-Acetyl-D-glucosamine transport via PEP:Pyr PTS (ACGApts), EC 2.7.1.69
   N-acetyl-D-glucosamine [extracellular space] + Phosphoenolpyruvate [cytosol] → N-acetyl-D-glucosamine 6-phosphate(2-) [cytosol] + Pyruvate [cytosol]
   Genes: unknown genes and SAG0327_RS112315

63. Glucuronate transport in via proton symport Acetaminophen glucuronide (ACMPGLUt2)
   Acetaminophen glucuronide [extracellular space] + H+ [extracellular space] → Acetaminophen glucuronide [cytosol] + H+ [cytosol]

64. Glucuronate transport in via proton symport Acetaminophen Glucuronide (ACMP_GLCt2)
   Acetaminophen Glucuronide [extracellular space] + H+ [extracellular space] → Acetaminophen Glucuronide [cytosol] + H+ [cytosol]

65. beta-glucuronidase reaction product export Acetaminophen (ACMPte)
   acetaminophen/ paracetamol [cytosol] → acetaminophen/ paracetamol [extracellular space]

66. N-acetylneuraminic acid uptake via ABC transporter (ACNAMabc)
   N-acetylneuraminate [extracellular space] + ATP [cytosol] + H2O [cytosol] → N-acetylneuraminate [cytosol] + ADP [cytosol] + H+ [cytosol] + phosphate [cytosol]

67. R acetoin diffusion (ACTNdiff)
   (R)-Acetoin [extracellular space] ⇌ (R)-Acetoin [cytosol]

68. Glucuronate transport in via proton symport Acetyl 4-Aminobenzoylglycine Glucuronide (AC_AMN_B_GLY_GLCt2)
   Acetyl 4-Aminobenzoylglycine Glucuronide [extracellular space] + H+ [extracellular space] → Acetyl 4-Aminobenzoylglycine Glucuronide [cytosol] + H+ [cytosol]

69. beta-glucuronidase reaction product export Acetyl 4-Aminobenzoylglycine (AC_AMN_B_GLYte)
   Acetyl 4-Aminobenzoylglycine [cytosol] → Acetyl 4-Aminobenzoylglycine [extracellular space]

70. acetate transporter (ACtr)
   Acetate [extracellular space] ⇌ Acetate [cytosol]

71. Adenosylcobalamin transport via ABC system (ADOCBLabc)
   Adenosylcobalamin [extracellular space] + ATP [cytosol] + H2O [cytosol] → Adenosylcobalamin [cytosol] + ADP [cytosol] + H+ [cytosol] + phosphate [cytosol]
   Genes: 1154918.3.1574_58.peg

72. L-alanyl-L-aspartate transport via ABC system (ALAASPabc)
   L-alanyl-L-aspartate [extracellular space] + ATP [cytosol] + H2O [cytosol] → ADP [cytosol] + L-alanyl-L-aspartate [cytosol] + H+ [cytosol] + phosphate [cytosol]
   Genes: SAG0327_RS115950 or (SAG0327_RS115070 or SAG0327_RS115960) or (SAG0327_RS115075 or SAG0327_RS115955) or SAG0327_RS115970

73. L-alanyl-L-glutamine transport via ABC system (ALAGLNabc)
   L-alanyl-L-glutamine [extracellular space] + ATP [cytosol] + H2O [cytosol] → ADP [cytosol] + L-alanyl-L-glutamine [cytosol] + H+ [cytosol] + phosphate [cytosol]
   Genes: SAG0327_RS115950 or (SAG0327_RS115960 or SAG0327_RS115070) or (SAG0327_RS115075 or SAG0327_RS115955) or SAG0327_RS115970

74. L-alanyl-L-glutamate transport via ABC system (ALAGLUabc)
   L-alanyl-L-glutamate [extracellular space] + ATP [cytosol] + H2O [cytosol] → ADP [cytosol] + L-alanyl-L-glutamate [cytosol] + H+ [cytosol] + phosphate [cytosol]
   Genes: SAG0327_RS115950 or (SAG0327_RS115960 or SAG0327_RS115070) or (SAG0327_RS115075 or SAG0327_RS115955) or SAG0327_RS115970

75. L-alanylglycine transport via ABC system (ALAGLYabc)
   L-alanylglycine [extracellular space] + ATP [cytosol] + H2O [cytosol] → ADP [cytosol] + L-alanylglycine [cytosol] + H+ [cytosol] + phosphate [cytosol]
   Genes: SAG0327_RS115950 or (SAG0327_RS115070 or SAG0327_RS115960) or (SAG0327_RS115075 or SAG0327_RS115955) or SAG0327_RS115970

76. L-alanyl-L-histidine transport via ABC system (ALAHISabc)
   L-alanyl-L-histidine [extracellular space] + ATP [cytosol] + H2O [cytosol] → ADP [cytosol] + L-alanyl-L-histidine [cytosol] + H+ [cytosol] + phosphate [cytosol]
   Genes: SAG0327_RS115950 or (SAG0327_RS115070 or SAG0327_RS115960) or (SAG0327_RS115075 or SAG0327_RS115955) or SAG0327_RS115970

77. L-alanyl-L-leucine transport via ABC system (ALALEUabc)
   L-alanyl-L-leucine [extracellular space] + ATP [cytosol] + H2O [cytosol] → ADP [cytosol] + L-alanyl-L-leucine [cytosol] + H+ [cytosol] + phosphate [cytosol]
   Genes: SAG0327_RS115950 or (SAG0327_RS115070 or SAG0327_RS115960) or (SAG0327_RS115075 or SAG0327_RS115955) or SAG0327_RS115970

78. L-alanyl-L-threonine transport via ABC system (ALATHRabc)
   L-alanyl-L-threonine [extracellular space] + ATP [cytosol] + H2O [cytosol] → ADP [cytosol] + L-alanyl-L-threonine [cytosol] + H+ [cytosol] + phosphate [cytosol]
   Genes: SAG0327_RS115950 or (SAG0327_RS115960 or SAG0327_RS115070) or (SAG0327_RS115955 or SAG0327_RS115075) or SAG0327_RS115970

79. L-Alanine Reversible Transport via Proton Symport (ALAt2r)
   L-alanine [extracellular space] + H+ [extracellular space] ⇌ L-alanine [cytosol] + H+ [cytosol]

80. Glucuronate transport in via proton symport 4-Hydroxyalprazolam Glucuronide (ALPZ_4OH_GLCt2)
   4-Hydroxyalprazolam Glucuronide [extracellular space] + H+ [extracellular space] → 4-Hydroxyalprazolam Glucuronide [cytosol] + H+ [cytosol]

81. beta-glucuronidase reaction product export 4-Hydroxyalprazolam (ALPZ_4OHte)
   4-Hydroxyalprazolam [cytosol] → 4-Hydroxyalprazolam [extracellular space]

82. Glucuronate transport in via proton symport Alpha-Hydroxyalprazolam Glucuronide (ALPZ_AOH_GLCt2)
   Alpha-Hydroxyalprazolam Glucuronide [extracellular space] + H+ [extracellular space] → Alpha-Hydroxyalprazolam Glucuronide [cytosol] + H+ [cytosol]

83. beta-glucuronidase reaction product export Alpha-Hydroxyalprazolam (ALPZ_AOHte)
   Alpha-Hydroxyalprazolam [cytosol] → Alpha-Hydroxyalprazolam [extracellular space]

84. Glucuronate transport in via proton symport Desmethylalfentanil Glucuronide (AM14 Glucuronide) (AM14_GLCt2)
   Desmethylalfentanil Glucuronide (AM14 Glucuronide) [extracellular space] + H+ [extracellular space] → Desmethylalfentanil Glucuronide (AM14 Glucuronide) [cytosol] + H+ [cytosol]

85. beta-glucuronidase reaction product export Desmethylalfentanil (AM14) (AM14te)
   Desmethylalfentanil (AM14) [cytosol] → Desmethylalfentanil (AM14) [extracellular space]

86. beta-glucuronidase reaction product export AM1c (cyclosporine) (AM1CCSte)
   AM1c (cyclosporine) [cytosol] → AM1c (cyclosporine) [extracellular space]

87. Glucuronate transport in via proton symport AM1c-glucuronide (cyclosporine) (AM1CGLCt2)
   AM1c-glucuronide (cyclosporine) [extracellular space] + H+ [extracellular space] → AM1c-glucuronide (cyclosporine) [cytosol] + H+ [cytosol]

88. Glucuronate transport in via proton symport N-(4-Hydroxyphenyl)Propanamide Glucuronide (AM5 Glucuronide) (AM5_GLCt2)
   N-(4-Hydroxyphenyl)Propanamide Glucuronide (AM5 Glucuronide) [extracellular space] + H+ [extracellular space] → N-(4-Hydroxyphenyl)Propanamide Glucuronide (AM5 Glucuronide) [cytosol] + H+ [cytosol]

89. beta-glucuronidase reaction product export N-(4-Hydroxyphenyl)Propanamide (AM5) (AM5te)
   N-(4-Hydroxyphenyl)Propanamide (AM5) [cytosol] → N-(4-Hydroxyphenyl)Propanamide (AM5) [extracellular space]

90. Glucuronate transport in via proton symport Desmethylnoralfentanil Glucuronide (AM6 Glucuronide) (AM6_GLCt2)
   Desmethylnoralfentanil Glucuronide (AM6 Glucuronide) [extracellular space] + H+ [extracellular space] → Desmethylnoralfentanil Glucuronide (AM6 Glucuronide) [cytosol] + H+ [cytosol]

91. beta-glucuronidase reaction product export Desmethylnoralfentanil (AM6) (AM6te)
   Desmethylnoralfentanil (AM6) [cytosol] → Desmethylnoralfentanil (AM6) [extracellular space]

92. Glucuronate transport in via proton symport Carboxylamiodarone Glucuronide (M19) (AMIO_C_GLCt2)
   Carboxylamiodarone Glucuronide (M19) [extracellular space] + H+ [extracellular space] → Carboxylamiodarone Glucuronide (M19) [cytosol] + H+ [cytosol]

93. beta-glucuronidase reaction product export Carboxylamiodarone (M12) (AMIO_Cte)
   Carboxylamiodarone (M12) [cytosol] → Carboxylamiodarone (M12) [extracellular space]

94. Glucuronate transport in via proton symport Amiodarone Glucuronide (M16) (AMIO_GLCt2)
   Amiodarone Glucuronide (M16) [extracellular space] + H+ [extracellular space] → Amiodarone Glucuronide (M16) [cytosol] + H+ [cytosol]

95. beta-glucuronidase reaction product export Amiodarone (AMIOte)
   Amiodarone [cytosol] → Amiodarone [extracellular space]

96. Glucuronate transport in via proton symport Amantadine M6 Glucuronide (AMNTD_M6_GLCt2)
   Amantadine M6 Glucuronide [extracellular space] + H+ [extracellular space] → Amantadine M6 Glucuronide [cytosol] + H+ [cytosol]

97. beta-glucuronidase reaction product export Oxidation Product Of M3 M6 (AMNTD_M6te)
   Oxidation Product Of M3 M6 [cytosol] → Oxidation Product Of M3 M6 [extracellular space]

98. Glucuronate transport in via proton symport 4-Aminobenzoylglycine Glucuronide (AMN_B_GLY_GLCt2)
   4-Aminobenzoylglycine Glucuronide [extracellular space] + H+ [extracellular space] → 4-Aminobenzoylglycine Glucuronide [cytosol] + H+ [cytosol]

99. beta-glucuronidase reaction product export 4-Aminobenzoylglycine (AMN_B_GLYte)
   4-Aminobenzoylglycine [cytosol] → 4-Aminobenzoylglycine [extracellular space]

100. arbutin transport via PEP:Pyr PTS (ARBTpts)
   Arbutin [extracellular space] + Phosphoenolpyruvate [cytosol] → Arbutin 6-phosphate [cytosol] + Pyruvate [cytosol]
   Genes: SAG0327_RS112315 and (SAG0327_RS116990 or SAG0327_RS112465) and (SAG0327_RS116990 or SAG0327_RS112465) and unknown gene and (SAG0327_RS112465 or SAG0327_RS116990)

101. L-arabinose transport via ABC system (ARBabc), EC 3.6.3.17
   L-arabinose [extracellular space] + ATP [cytosol] + H2O [cytosol] → ADP [cytosol] + L-arabinose [cytosol] + H+ [cytosol] + phosphate [cytosol]
   Genes: SAG0327_RS113390

102. L-arginine transport via ABC system (ARGabc), EC 3.6.3.21
   L-arginine [extracellular space] + ATP [cytosol] + H2O [cytosol] → ADP [cytosol] + L-arginine [cytosol] + H+ [cytosol] + phosphate [cytosol]
   Genes: 1154918.3.872_30.peg

103. Y+Lat2 Utilized Transport (r1667)
   L-arginine [extracellular space] + Ornithine [cytosol] ⇌ L-arginine [cytosol] + Ornithine [extracellular space]
   Genes: 1154918.3.622.peg or 1154918.3.664.peg

104. L arginine transport in via proton symport (ARGt2)
   L-arginine [extracellular space] + H+ [extracellular space] → L-arginine [cytosol] + H+ [cytosol]

105. arsenobetaine transport in via ABC system (ARSENBabc)
   Arsenobetaine [extracellular space] + ATP [cytosol] + H2O [cytosol] → ADP [cytosol] + Arsenobetaine [cytosol] + H+ [cytosol] + phosphate [cytosol]
   Genes: SAG0327_RS113765 and SAG0327_RS113760 and SAG0327_RS113765

106. L-asparagine reversible transport via proton symport (ASNt2r)
   L-asparagine [extracellular space] + H+ [extracellular space] ⇌ L-asparagine [cytosol] + H+ [cytosol]

107. L-aspartate reversible transport via proton symport (ASPt2r)
   L-aspartate [extracellular space] + H+ [extracellular space] ⇌ L-aspartate [cytosol] + H+ [cytosol]

108. beta-glucuronidase reaction product export atorvastatin-acid (ATVACIDte)
   atorvastatin-acid [cytosol] → atorvastatin-acid [extracellular space]

109. Glucuronate transport in via proton symport atorvastatin-acyl-glucuronide / G2 (ATVACYLGLUCt2)
   atorvastatin-acyl-glucuronide / G2 [extracellular space] + H+ [extracellular space] → atorvastatin-acyl-glucuronide / G2 [cytosol] + H+ [cytosol]

110. Glucuronate transport in via proton symport atorvastatin-ether-glucuronide -G1 (ATVETHGLUCt2)
   atorvastatin-ether-glucuronide -G1 [extracellular space] + H+ [extracellular space] → atorvastatin-ether-glucuronide -G1 [cytosol] + H+ [cytosol]

111. Glucuronate transport in via proton symport atorvastatin-lactone-ether-glucuronide / G3 (ATVLACGLUCt2)
   atorvastatin-lactone-ether-glucuronide / G3 [extracellular space] + H+ [extracellular space] → atorvastatin-lactone-ether-glucuronide / G3 [cytosol] + H+ [cytosol]

112. beta-glucuronidase reaction product export atorvastatin-lactone (ATVLACte)
   atorvastatin-lactone [cytosol] → atorvastatin-lactone [extracellular space]

113. Glucuronate transport in via proton symport Bis-(P-Hydroxy-Phenyl)-Pyridyl-2-Methane Glucuronide (BHPM_GLCt2)
   Bis-(P-Hydroxy-Phenyl)-Pyridyl-2-Methane Glucuronide [extracellular space] + H+ [extracellular space] → Bis-(P-Hydroxy-Phenyl)-Pyridyl-2-Methane Glucuronide [cytosol] + H+ [cytosol]

114. beta-glucuronidase reaction product export (Bis-(P-Hydroxyphenyl)-Pyridyl-2-Methane (BHPMte)
   (Bis-(P-Hydroxyphenyl)-Pyridyl-2-Methane [cytosol] → (Bis-(P-Hydroxyphenyl)-Pyridyl-2-Methane [extracellular space]

115. beta-glucuronidase reaction product export BILR 355 (BILR_355te)
   BILR 355 [cytosol] → BILR 355 [extracellular space]

116. Glucuronate transport in via proton symport BILR M10 (BILR_M10t2)
   BILR M10 [extracellular space] + H+ [extracellular space] → BILR M10 [cytosol] + H+ [cytosol]

117. Glucuronate transport in via proton symport BILR M12 (BILR_M12t2)
   BILR M12 [extracellular space] + H+ [extracellular space] → BILR M12 [cytosol] + H+ [cytosol]

118. beta-glucuronidase reaction product export BILR M14 (BILR_M14te)
   BILR M14 [cytosol] → BILR M14 [extracellular space]

119. Glucuronate transport in via proton symport BILR M15 (BILR_M15t2)
   BILR M15 [extracellular space] + H+ [extracellular space] → BILR M15 [cytosol] + H+ [cytosol]

120. Glucuronate transport in via proton symport BILR M16 (BILR_M16t2)
   BILR M16 [extracellular space] + H+ [extracellular space] → BILR M16 [cytosol] + H+ [cytosol]

121. beta-glucuronidase reaction product export BILR M7 (BILR_M7te)
   BILR M7 [cytosol] → BILR M7 [extracellular space]

122. Glucuronate transport in via proton symport Bosentan Glucuronide (BSN_GLCt2)
   Bosentan Glucuronide [extracellular space] + H+ [extracellular space] → Bosentan Glucuronide [cytosol] + H+ [cytosol]

123. beta-glucuronidase reaction product export Bosentan (BSNte)
   Bosentan [cytosol] → Bosentan [extracellular space]

124. Biotin transport via ABC system (BTNabc)
   ATP [cytosol] + Biotin [extracellular space] + H2O [cytosol] → ADP [cytosol] + Biotin [cytosol] + H+ [cytosol] + phosphate [cytosol]
   Genes: 1154918.3.409_16.peg

125. Glucuronate transport in via proton symport Benzoic Acid Glucuronide (BZ_GLCt2)
   Benzoic Acid Glucuronide [extracellular space] + H+ [extracellular space] → Benzoic Acid Glucuronide [cytosol] + H+ [cytosol]

126. beta-glucuronidase reaction product export Benzoate (BZte)
   benzoate [cytosol] → benzoate [extracellular space]

127. Glucuronate transport in via proton symport (in),S-carboxy ibuprofen glucuronide (CARIBUPGLU_St2)
   S-carboxy ibuprofen glucuronide [extracellular space] + H+ [extracellular space] → S-carboxy ibuprofen glucuronide [cytosol] + H+ [cytosol]

128. beta-glucuronidase reaction product export,S-carboxy ibuprofen (CARIBUP_Ste)
   S-carboxy ibuprofen [cytosol] → S-carboxy ibuprofen [extracellular space]

129. Calcium transport via proton antiport, irreversible (CAt4i)
   calcium(2+) [extracellular space] + H+ [cytosol] → calcium(2+) [cytosol] + H+ [extracellular space]

130. Glucuronate transport in via proton symport Carbamazepine Glucuronide (CBZ_GLCt2)
   Carbamazepine Glucuronide [extracellular space] + H+ [extracellular space] → Carbamazepine Glucuronide [cytosol] + H+ [cytosol]

131. beta-glucuronidase reaction product export Carbamazepine (CBZte)
   Carbamazepine [cytosol] → Carbamazepine [extracellular space]

132. Glucuronate transport in via proton symport CD6168 Glucuronide (CD6168_GLCt2)
   CD6168 Glucuronide [extracellular space] + H+ [extracellular space] → CD6168 Glucuronide [cytosol] + H+ [cytosol]

133. beta-glucuronidase reaction product export CD6168 (CD6168te)
   CD6168 [cytosol] → CD6168 [extracellular space]

134. cellobiose transport via PEPPyr PTS (CELBpts)
   cellobiose [extracellular space] + Phosphoenolpyruvate [cytosol] → 6-Phospho-beta-D-glucosyl-(1,4)-D-glucose [cytosol] + Pyruvate [cytosol]
   Genes: (SAG0327_RS116760 and SAG0327_RS116770) or SAG0327_RS116765

135. L-cysteinylglycine transport via ABC system (CGLYabc)
   ATP [cytosol] + L-cysteinylglycine [extracellular space] + H2O [cytosol] → ADP [cytosol] + L-cysteinylglycine [cytosol] + H+ [cytosol] + phosphate [cytosol]
   Genes: SAG0327_RS115950 or (SAG0327_RS115960 or SAG0327_RS115070) or (SAG0327_RS115955 or SAG0327_RS115075) or SAG0327_RS115970

136. Glucuronate transport in via proton symport Chloramphenicol 3-Glucuronide (CHLPHNCL_GLCt2)
   Chloramphenicol 3-Glucuronide [extracellular space] + H+ [extracellular space] → Chloramphenicol 3-Glucuronide [cytosol] + H+ [cytosol]

137. choline transport via ABC system (CHLabc)
   ATP [cytosol] + Choline [extracellular space] + H2O [cytosol] → ADP [cytosol] + Choline [cytosol] + H+ [cytosol] + phosphate [cytosol]
   Genes: SAG0327_RS120170 and SAG0327_RS120165 and SAG0327_RS120160 and SAG0327_RS120175

138. Choline ABC transport (CHOLabc)
   ATP [cytosol] + Choline sulfate [extracellular space] + H2O [cytosol] → ADP [cytosol] + Choline sulfate [cytosol] + H+ [cytosol] + phosphate [cytosol]
   Genes: SAG0327_RS120170 and SAG0327_RS120165 and SAG0327_RS120160 and SAG0327_RS120175

139. Glucuronate transport in via proton symport Carboxycelecoxib Glucuronide (CLCXB_C_GLCt2)
   Carboxycelecoxib Glucuronide [extracellular space] + H+ [extracellular space] → Carboxycelecoxib Glucuronide [cytosol] + H+ [cytosol]

140. beta-glucuronidase reaction product export Carboxycelecoxib (CLCXB_Cte)
   Carboxycelecoxib [cytosol] → Carboxycelecoxib [extracellular space]

141. Glucuronate transport in via proton symport Celecoxib Glucuronide (CLCXB_GLCt2)
   Celecoxib Glucuronide [extracellular space] + H+ [extracellular space] → Celecoxib Glucuronide [cytosol] + H+ [cytosol]

142. beta-glucuronidase reaction product export Celecoxib (CLCXBte)
   Celecoxib [cytosol] → Celecoxib [extracellular space]

143. beta-glucuronidase reaction product export Clopidogrel Carboxylic Acid (CLOBI_Cte)
   Clopidogrel Carboxylic Acid [cytosol] → Clopidogrel Carboxylic Acid [extracellular space]

144. Glucuronate transport in via proton symport Clopidogrel Acyl-Beta-D-Glucuronide (CLOBI_GLCt2)
   Clopidogrel Acyl-Beta-D-Glucuronide [extracellular space] + H+ [extracellular space] → Clopidogrel Acyl-Beta-D-Glucuronide [cytosol] + H+ [cytosol]

145. CO2 Transporter via Diffusion (CO2t)
   CO2 [extracellular space] ⇌ CO2 [cytosol]

146. cobalt transport in/out via permease (no H+) (COBALTt5)
   Co2+ [cytosol] ⇌ Co2+ [extracellular space]
   Genes: SAG0327_RS118405 or SAG0327_RS112065 or SAG0327_RS114180

147. L-carnitine transport via ABC system (CRNabc)
   ATP [cytosol] + L-Carnitine [extracellular space] + H2O [cytosol] → ADP [cytosol] + L-Carnitine [cytosol] + H+ [cytosol] + phosphate [cytosol]
   Genes: SAG0327_RS120165 and SAG0327_RS120170 and SAG0327_RS120175 and SAG0327_RS120160

148. beta-glucuronidase reaction product export cerivastatin-M1 (CRVSM1te)
   cerivastatin-M1 [cytosol] → cerivastatin-M1 [extracellular space]

149. beta-glucuronidase reaction product export cerivastatin-M23 (CRVSM23te)
   cerivastatin-M23 [cytosol] → cerivastatin-M23 [extracellular space]

150. Crotono-betaine ABC transport (CTBTabc)
   ATP [cytosol] + crotonobetaine [extracellular space] + H2O [cytosol] → ADP [cytosol] + crotonobetaine [cytosol] + H+ [cytosol] + phosphate [cytosol]
   Genes: SAG0327_RS113765 and SAG0327_RS113760 and SAG0327_RS113765

151. Glucuronate transport in via proton symport cerivastatin-M1-glucuronide (CVM1GLUCt2)
   cerivastatin-M1-glucuronide [extracellular space] + H+ [extracellular space] → cerivastatin-M1-glucuronide [cytosol] + H+ [cytosol]

152. Glucuronate transport in via proton symport cerivastatin-M23-glucuronide (CVM23GLUCt2)
   cerivastatin-M23-glucuronide [extracellular space] + H+ [extracellular space] → cerivastatin-M23-glucuronide [cytosol] + H+ [cytosol]

153. L-cysteine transport via ABC system (CYSabc), EC 3.6.3.21
   ATP [cytosol] + L-cysteine [extracellular space] + H2O [cytosol] → ADP [cytosol] + L-cysteine [cytosol] + H+ [cytosol] + phosphate [cytosol]
   Genes: 1154918.3.1180_19.peg or 1154918.3.707_19.peg or 1154918.3.708_20.peg

154. Glucuronate transport in via proton symport Deaminated Amiodarone Glucuronide (M14) (DAA_GLCt2)
   Deaminated Amiodarone Glucuronide (M14) [extracellular space] + H+ [extracellular space] → Deaminated Amiodarone Glucuronide (M14) [cytosol] + H+ [cytosol]

155. beta-glucuronidase reaction product export Deaminated Amiodarone (M5) (DAAte)
   Deaminated Amiodarone (M5) [cytosol] → Deaminated Amiodarone (M5) [extracellular space]

156. diacetyl transport out via proton antiport (DACTt3)
   Diacetyl [cytosol] + H+ [extracellular space] → Diacetyl [extracellular space] + H+ [cytosol]